S-adenosyl-L-methionine salvage I in an organism or community that the file does not name
Subsystem of C_beijerinckii_791 (DriesClose/Validation-PaRMMoSaHN), a genome-scale metabolic model of an organism or community that the file does not name. It holds 10 reactions and 4 genes.

1. S-Adenosyl-L-homocysteine homocysteinylribohydrolase (rxn00143_c0), EC 3.2.2.9
   H2O + S-Adenosyl-homocysteine <-> Adenine + S-Ribosylhomocysteine  (cytosol)
   Genes: HFBJIN_25180
   KEGG R00194; MetaNetX MNXR95625

2. Methylthioadenosine methylthioribohydrolase (rxn01021_c0), EC 3.2.2.9, 3.2.2.16
   H2O + 5-Methylthioadenosine <-> Adenine + 5-Methylthio-D-ribose  (cytosol)
   Genes: HFBJIN_25180
   KEGG R01401; MetaNetX MNXR101744

3. 5'-deoxyadenosine nuclosidase (rxn08013_c0), EC 3.2.2.9
   H2O + 5'-Deoxyadenosine <-> Adenine + 5'-deoxyribose  (cytosol)
   Genes: HFBJIN_25180
   MetaNetX MNXR95069

4. 5'-deoxyadenosine nuclosidase (rxn13649_c0), EC 3.2.2.9
   H2O + 5'-Deoxyadenosine <-> Adenine + 5-Deoxy-D-ribose  (cytosol)
   Genes: HFBJIN_25180
   MetaNetX MNXR95069

5. S-(5-deoxy-D-ribos-5-yl)-L-homocysteine homocysteine-lyase (rxn00955_c0), EC 4.4.1.21, 3.13.1.2
   H2O + S-Ribosylhomocysteine <-> Homocysteine + D-Ribose  (cytosol)
   Genes: HFBJIN_06930

6. 5-Methyltetrahydropteroyltri-L-glutamate:L-homocysteine S-methyltransferase (rxn03052_c0), EC 2.1.1.14
   Homocysteine + 5-Methyltetrahydropteroyltri-L-glutamate -> L-Methionine + Tetrahydropteroyltri-L-glutamate  (cytosol)
   KEGG R04405; MetaNetX MNXR101555

7. ATP:L-methionine S-adenosyltransferase (rxn00126_c0), EC 2.5.1.6, 2.4.2.13
   H2O + ATP + L-Methionine -> PPi + Phosphate + H+ + S-Adenosyl-L-methionine  (cytosol)
   Genes: HFBJIN_02460
   KEGG R00177; MetaNetX MNXR101407

8. 5-methyltetrahydropteroyltri-L-glutamate:L-selenohomocysteine Se-methyltransferase (rxn16206_c0), EC 2.1.1.13
   5-Methyltetrahydropteroyltri-L-glutamate + Selenohomocysteine <-> Tetrahydropteroyltri-L-glutamate + Selenomethionine  (cytosol)
   Genes: HFBJIN_16100

9. ATP:L-selenomethione S-adenosyltransferase (rxn03264_c0), EC 2.5.1.6, 2.4.2.13
   H2O + ATP + Selenomethionine -> PPi + Phosphate + H+ + Se-Adenosylselenomethionine  (cytosol)
   Genes: HFBJIN_02460
   KEGG R04771; MetaNetX MNXR104321

10. S-ribosylhomocysteine lyase (rxn05958_c0), EC 4.4.1.21, 3.13.1.2
   S-Ribosylhomocysteine <-> Homocysteine + 4-5-dihydroxy-2-3-pentanedione  (cytosol)
   Genes: HFBJIN_06930
   KEGG R01291; MetaNetX MNXR104026